One subsystem of 264636.0 (lanl/friendlyNets), a genome-scale metabolic model of Acholeplasma hippikon: 6 reactions and 2 genes.
The model file names no subsystems; reactions are grouped by the subsystem or pathway that their identifiers have in BiGG, VMH, KEGG or MetaCyc, so a group may be only a fragment of its pathway.

1. Hexanoyl-CoA:acetyl-CoA C-acyltransferase, EC 2.3.1.16
   Hexanoyl-CoA + Acetyl-CoA <-> 3-Oxooctanoyl-CoA + CoA  (cytosol)
   Genes: VEU82235.1 or VEU82717.1

2. Octanoyl-CoA:acetyl-CoA C-acyltransferase, EC 2.3.1.16
   Octanoyl-CoA + Acetyl-CoA <-> 3-Oxodecanoyl-CoA + CoA  (cytosol)
   Genes: VEU82235.1 or VEU82717.1 or VEU82235.1 or VEU82717.1

3. myristoyl-CoA:acetylCoA C-myristoyltransferase, EC 2.3.1.155, 2.3.1.16
   Myristoyl-CoA + Acetyl-CoA <-> 3-Oxopalmitoyl-CoA + CoA  (cytosol)
   Genes: VEU82235.1 or VEU82717.1

4. Decanoyl-CoA:acetyl-CoA C-acyltransferase, EC 2.3.1.16
   Decanoyl-CoA + Acetyl-CoA <-> 3-Oxododecanoyl-CoA + CoA  (cytosol)
   Genes: VEU82235.1 or VEU82717.1 or VEU82235.1 or VEU82717.1

5. butanoyl-CoA:acetyl-CoA C-butanoyltransferase, EC 2.3.1.16, 2.3.1.9
   Butyryl-CoA + Acetyl-CoA <-> 3-Oxohexanoyl-CoA + CoA  (cytosol)
   Genes: VEU82235.1 or VEU82717.1 or VEU82235.1 or VEU82717.1

6. Lauroyl-CoA:acetyl-CoA C-acyltransferase, EC 2.3.1.16
   Lauroyl-CoA + Acetyl-CoA <-> 3-Oxotetradecanoyl-CoA + CoA  (cytosol)
   Genes: VEU82235.1 or VEU82717.1 or VEU82235.1 or VEU82717.1

Genes: VEU82235.1, VEU82717.1

Subsystem: Fatty acid elongation